868_or_mb1_mdr_rdr_dp_mb2_lib_bz_fix (JorgeAEP/JorgeEspejel_MasterThesis): Fatty acid activation
Organism: an organism or community that the file does not name
6 reactions and 4 genes.
The model file names no subsystems; reactions are grouped by the subsystem or pathway that their identifiers have in BiGG, VMH, KEGG or MetaCyc, so a group may be only a fragment of its pathway.

- ATP + CoA + Hexadecanoate (n-C16:0) → AMP + Palmitoyl-CoA (n-C16:0CoA) + Diphosphate in the cytosol. Fatty acid  CoA ligase  hexadecanoate (EC 6.2.1.3), encoded by NCJNGA_00470 or NCJNGA_01538 or NCJNGA_02888 or NCJNGA_04208.
- ATP + CoA + Hexadecenoate (n-C16:1) → AMP + Hexadecenoyl-CoA (n-C16:1CoA) + Diphosphate in the cytosol. Fatty acid  CoA ligase  hexadecenoate, encoded by NCJNGA_00470 or NCJNGA_01538 or NCJNGA_02888 or NCJNGA_04208.
- ATP + CoA + Octadecanoate (n-C18:0) → AMP + Diphosphate + Stearoyl-CoA (n-C18:0CoA) in the cytosol. Fatty acid  CoA ligase  octadecanoate (EC 6.2.1.3), encoded by NCJNGA_00470 or NCJNGA_04208.
- ATP + CoA + Octadecenoate (n-C18:1) → AMP + Octadecenoyl-CoA (n-C18:1CoA) + Diphosphate in the cytosol. Fatty acid  CoA ligase  octadecenoate, encoded by NCJNGA_00470 or NCJNGA_01538 or NCJNGA_02888 or NCJNGA_04208.
- ATP + CoA + Linoleic acid (all cis C18:2) n-6 → AMP + Linoleic coenzyme A + Diphosphate in the cytosol. Linoleic acid:CoA ligase (AMP-forming) (EC 6.2.1.3), encoded by NCJNGA_00470 or NCJNGA_04208.
- ATP + CoA + Octanoate (n-C8:0) → AMP + Octanoyl-CoA (n-C8:0CoA) + Diphosphate in the cytosol. Fatty-acid--CoA ligase (octanoate) (EC 6.2.1.3), encoded by NCJNGA_00470.